One subsystem of AGORA2 Enterococcus faecalis B4411, a genome-scale metabolic model of Enterococcus faecalis B4411, version 2.01: 10 reactions and 12 genes.

reaction | equation | compartment | EC | gene rule | PMID
1,4-beta-D-Glucan glucohydrolase | cellobiose + H2O -> 2 D-glucose | cytosol | 3.2.1.21 | SQI_RS11860 or SQI_RS10685 or SQI_RS13610 or SQI_RS11835 | -
beta-glucosidase (methyl-alpha-D-glucoside) | H2O + alpha-Methyl-D-glucoside <-> D-glucose + methanol | cytosol | 3.2.1.21 | SQI_RS11860 or SQI_RS13610 or SQI_RS11835 or SQI_RS10685 | -
beta-glucosidase | H2O + beta-Methylglucoside <-> D-glucose + methanol | cytosol | 3.2.1.21 | SQI_RS10685 or SQI_RS11835 or SQI_RS13610 or SQI_RS11860 | -
Maltose phosphorylase | Maltose + phosphate <-> beta D-Glucose 1-phosphate + D-glucose | cytosol | 2.4.1.8 | unknown gene and SQI_RS10380 | -
alpha,alpha-Trehalose:orthophosphate beta-D-glucosyltransferase | phosphate + Trehalose <-> beta D-Glucose 1-phosphate + D-glucose | cytosol | 2.4.1.64 | SQI_RS10380 and unknown gene | -
beta-fructofuranosidase | H2O + Sucrose 6-phosphate -> D-Fructose + D-Glucose 6-phosphate | cytosol | 3.2.1.26 | - | -
trehalose 6-phosphate:phosphate b-D-glucosyltransferase | phosphate + alpha,alpha-Trehalose 6-phosphate <-> D-Glucose 1-phosphate + D-Glucose 6-phosphate | cytosol | 2.4.1.216 | SQI_RS05135 | -
Alpha-Glucosidase | H2O + Maltose -> 2 D-glucose | cytosol | 3.2.1.20 | SQI_RS12385 or SQI_RS14630 | -
maltose-6-phosphate hydrolase | H2O + Maltose 6-phosphate -> D-Glucose 6-phosphate + D-glucose | cytosol | 3.2.1.122 | - | -
maltose O-acetyltransferase | Acetyl-CoA + Maltose <-> Acetyl-maltose + CoA | cytosol | 2.3.1.79 | SQI_RS11000 or SQI_RS06940 or SQI_RS19765 or SQI_RS04190 | -

Genes: SQI_RS11860, SQI_RS10685, SQI_RS13610, SQI_RS11835, SQI_RS12385, SQI_RS14630, SQI_RS11000, SQI_RS06940, SQI_RS19765, SQI_RS04190, SQI_RS10380, SQI_RS05135

Subsystem: Starch and sucrose metabolism